Ubiquinone and other terpenoid-quinone biosynthesis in Burkholderia pseudomallei (strain 1710b)
Subsystem of Path2Models BMID000000141029, a genome-scale metabolic model of Burkholderia pseudomallei (strain 1710b). It holds 24 reactions and 33 genes.
The model assigns no subsystems; reactions are grouped by the KEGG pathway of their KEGG reaction, so a group may be only a fragment of its pathway. Arrows are two-way because the pipeline did not curate directions.

1. S-adenosyl-L-methionine:3-(all-trans-octaprenyl)benzene-1,2-diol 2-O-methyltransferase, EC 2.1.1.222, 2.1.1.64
   H(+) + 2-methoxy-6-(all-trans-octaprenyl)phenol + S-adenosyl-L-homocysteine ⇌ S-adenosyl-L-methionine + 3-(all-trans-octaprenyl)benzene-1,2-diol  (intracellular)
   Genes: BURPS1710b_3003 or MetaCyc_GBYB_4023_MONOMER

2. R04987, EC 1.14.13.-
   3-(all-trans-octaprenyl)benzene-1,2-diol + H2O + NADP(+) ⇌ H(+) + 2-octaprenylphenol + dioxygen + NADPH  (intracellular)
   Genes: BURPS1710b_0848 or MetaCyc_GBYB_848_MONOMER

3. 3-octaprenyl-4-hydroxybenzoate carboxy-lyase, EC 4.1.1.-
   H(+) + 4-hydroxy-3-octaprenylbenzoate ⇌ CO(2) + 2-octaprenylphenol  (intracellular)
   Genes: BURPS1710b_3106 or BURPS1710b_3606 or MetaCyc_GBYB_3106_MONOMER or MetaCyc_GBYB_3606_MONOMER

4. 4-hydroxy-3-polyprenylbenzoate carboxy-lyase, EC 4.1.1.-
   H(+) + 4-Hydroxy-3-polyprenylbenzoate ⇌ CO(2) + 2-Polyprenylphenol  (intracellular)
   Genes: BURPS1710b_3106 or BURPS1710b_3606

5. 2-polyprenylphenol,NADPH:oxygen oxidoreductase (6-hydroxylating)
   H2O + NADP(+) + 2-Polyprenyl-6-hydroxyphenol ⇌ H(+) + dioxygen + 2-Polyprenylphenol + NADPH  (intracellular)
   Genes: BURPS1710b_0848

6. 4-Hydroxyphenylpyruvate:oxygen oxidoreductase (hydroxylating,decarboxylating), EC 1.13.11.27
   CO(2) + homogentisate ⇌ 3-(4-hydroxyphenyl)pyruvate + dioxygen  (intracellular)
   Genes: BURPS1710b_0016 or BURPS1710b_A1894 or MetaCyc_GBYB_16_MONOMER

7. L-tyrosine:2-oxoglutarate aminotransferase, EC 2.6.1.1, 2.6.1.5, 2.6.1.57, 2.6.1.9
   2-oxoglutarate + L-tyrosine zwitterion ⇌ 3-(4-hydroxyphenyl)pyruvate + L-glutamate  (intracellular)
   Genes: BURPS1710b_0750 or BURPS1710b_2149 or BURPS1710b_3692 or BURPS1710b_A1321 or BURPS1710b_A1919 or BURPS1710b_A2395 or MetaCyc_GBYB_2149_MONOMER or MetaCyc_GBYB_5119_MONOMER or MetaCyc_GBYB_5717_MONOMER or MetaCyc_GBYB_6193_MONOMER

8. R08775, EC 1.14.13.-
   H2O + NADP(+) + 2-Polyprenyl-3-methyl-5-hydroxy-6-methoxy-1,4-benzoquinone ⇌ H(+) + dioxygen + NADPH + 2-Polyprenyl-3-methyl-6-methoxy-1,4-benzoquinone  (intracellular)
   Genes: BURPS1710b_3554

9. R08774, EC 2.1.1.201
   S-adenosyl-L-homocysteine + 2-Polyprenyl-3-methyl-6-methoxy-1,4-benzoquinone ⇌ S-adenosyl-L-methionine + 2-Polyprenyl-6-methoxy-1,4-benzoquinone  (intracellular)
   Genes: BURPS1710b_0844

10. R08773, EC 1.14.13.-
   H2O + 2-Polyprenyl-6-methoxy-1,4-benzoquinone ⇌ dioxygen + 2-Polyprenyl-6-methoxyphenol  (intracellular)
   Genes: BURPS1710b_3400

11. S-adenosyl-L-methionine:3-polyprenylcatechol 1-O-methyltransferase, EC 2.1.1.222
   H(+) + S-adenosyl-L-homocysteine + 2-Polyprenyl-6-methoxyphenol ⇌ S-adenosyl-L-methionine + 2-Polyprenyl-6-hydroxyphenol  (intracellular)
   Genes: BURPS1710b_3003

12. R08781, EC 2.1.1.114, 2.1.1.64
   S-adenosyl-L-homocysteine + Ubiquinone ⇌ S-adenosyl-L-methionine + 2-Polyprenyl-3-methyl-5-hydroxy-6-methoxy-1,4-benzoquinone  (intracellular)
   Genes: BURPS1710b_3003

13. R05614, EC 2.1.1.64
   H(+) + S-adenosyl-L-homocysteine + Ubiquinone-8 ⇌ S-adenosyl-L-methionine + 5-hydroxy-6-methoxy-3-methyl-2-octaprenyl-1,4-benzoquinone  (intracellular)
   Genes: BURPS1710b_3003

14. R06859, EC 2.1.1.163
   H(+) + Phylloquinone + S-adenosyl-L-homocysteine ⇌ S-adenosyl-L-methionine + demethylphylloquinone  (intracellular)
   Genes: BURPS1710b_0844

15. S-adenosyl-L-methione:demethylmenaquinone methyltransferase, EC 2.1.1.163
   H(+) + S-adenosyl-L-homocysteine + Menaquinone ⇌ S-adenosyl-L-methionine + 2-Demethylmenaquinone  (intracellular)
   Genes: BURPS1710b_0844

16. methyltransferase, EC 2.1.1.163, 2.1.1.201
   H(+) + S-adenosyl-L-homocysteine + 2-Octaprenyl-3-methyl-6-methoxy-1,4-benzoquinone ⇌ S-adenosyl-L-methionine + 6-methoxy-2-octaprenyl-1,4-benzoquinone  (intracellular)
   Genes: BURPS1710b_0844

17. R04989, EC 1.14.13.-
   2-methoxy-6-(all-trans-octaprenyl)phenol + dioxygen + NADPH ⇌ 6-methoxy-2-octaprenyl-1,4-benzoquinone + H2O + NADP(+)  (intracellular)
   Genes: BURPS1710b_3400

18. R04984, EC 1.14.13.-
   H(+) + H2O + NADP(+) + 2-Hexaprenyl-3-methyl-5-hydroxy-6-methoxy-1,4-benzoquinone ⇌ H(+) + dioxygen + NADPH + 2-Hexaprenyl-3-methyl-6-methoxy-1,4-benzoquinone  (intracellular)
   Genes: BURPS1710b_3554

19. NADH:menaquinone oxidoreductase, EC 1.6.5.2
   H(+) + NADH(2-) + Menaquinone ⇌ NAD(+) + Menaquinol  (intracellular)
   Genes: BURPS1710b_A1711

20. NADH:phylloquinone oxidoreductase, EC 1.6.5.2
   H(+) + NADH(2-) + Phylloquinone ⇌ phyllohydroquinone + NAD(+)  (intracellular)
   Genes: BURPS1710b_A1711

21. chorismate pyruvate-lyase (4-hydroxybenzoate-forming), EC 4.1.3.40
   4-hydroxybenzoate + pyruvate ⇌ chorismate(2-)  (intracellular)
   Genes: BURPS1710b_1319 or BURPS1710b_A1215 or MetaCyc_GBYB_5013_MONOMER or MetaCyc_GBYB_1319_MONOMER

22. chorismate hydroxymutase, EC 5.4.4.2, 5.4.99.6
   chorismate(2-) ⇌ isochorismate(2-)  (intracellular)
   Genes: BURPS1710b_A2145 or MetaCyc_GBYB_5943_MONOMER

23. Polyisopentenylpyrolinate:4-hydroxybenzoate nonaprenyltransferase, EC 2.5.1.-, 2.5.1.39
   H(+) + diphosphate(3-) + 4-Hydroxy-3-polyprenylbenzoate ⇌ 4-hydroxybenzoate + all-trans-Polyprenyl diphosphate  (intracellular)
   Genes: BURPS1710b_3361

24. all-trans-octaprenyl-diphosphate:4-hydroxybenzoate 3-octaprenyltransferase, EC 2.5.1.-, 2.5.1.39
   4-hydroxybenzoate + all-trans-Octaprenyl diphosphate ⇌ diphosphate(3-) + 4-hydroxy-3-octaprenylbenzoate  (intracellular)
   Genes: BURPS1710b_3361 or MetaCyc_GBYB_3361_MONOMER

Genes: BURPS1710b_3003, MetaCyc_GBYB_4023_MONOMER, BURPS1710b_0848, MetaCyc_GBYB_848_MONOMER, BURPS1710b_3106, BURPS1710b_3606, MetaCyc_GBYB_3106_MONOMER, MetaCyc_GBYB_3606_MONOMER, BURPS1710b_1319, BURPS1710b_A1215, MetaCyc_GBYB_5013_MONOMER, MetaCyc_GBYB_1319_MONOMER, BURPS1710b_A2145, MetaCyc_GBYB_5943_MONOMER, BURPS1710b_0016, BURPS1710b_A1894, MetaCyc_GBYB_16_MONOMER, BURPS1710b_3361, MetaCyc_GBYB_3361_MONOMER, BURPS1710b_0844, BURPS1710b_3554, BURPS1710b_3400, BURPS1710b_A1711, BURPS1710b_0750, BURPS1710b_2149, BURPS1710b_3692, BURPS1710b_A1321, BURPS1710b_A1919, BURPS1710b_A2395, MetaCyc_GBYB_2149_MONOMER, MetaCyc_GBYB_5119_MONOMER, MetaCyc_GBYB_5717_MONOMER, MetaCyc_GBYB_6193_MONOMER